Glycerolipid metabolism in Bacteroidales bacterium H8
Subsystem of 1807756.0 (lanl/friendlyNets), a genome-scale metabolic model of Bacteroidales bacterium H8. It holds 3 reactions and 6 genes.
The model file names no subsystems; reactions are grouped by the subsystem or pathway that their identifiers have in BiGG, VMH, KEGG or MetaCyc, so a group may be only a fragment of its pathway.

1. ATP:glycerol 3-phosphotransferase, EC 2.7.1.30
   ATP + Glycerol → ADP + H+ + Glycerol-3-phosphate  (cytosol)
   Genes: MDA3823571.1

2. Glycerol:NAD+ oxidoreductase, EC 1.1.1.-, 1.1.1.1, 1.1.1.21
   NAD + Glycerol ⇌ NADH + H+ + D-Glyceraldehyde  (cytosol)
   Genes: MDA3821302.1 or MDA3823332.1 or MDA3821900.1 or MDA3824282.1

3. D-Glyceraldehyde:NAD+ oxidoreductase, EC 1.2.1.3
   H2O + NAD + D-Glyceraldehyde → Glycerate + NADH + 2 H+  (cytosol)
   Genes: MDA3824290.1